One subsystem of Slophii42_110 (maureencarey/paradigm), a genome-scale metabolic model of an organism or community that the file does not name: 7 reactions and 9 genes.
The model file names no subsystems; reactions are grouped by the subsystem or pathway that their identifiers have in BiGG, VMH, KEGG or MetaCyc, so a group may be only a fragment of its pathway.

1. Sulfate adenylyltransferase, EC 2.7.7.4
   ATP + H+ + Sulfate → Adenosine 5'-phosphosulfate + Diphosphate  (cytoplasm)
   Genes: SLOPH_1985-t26_1-p1

2. Adenosine monophosphate deaminase, EC 3.5.4.6, 3.5.4.17
   AMP + H2O + H+ → IMP + Ammonium  (cytoplasm)
   Genes: SLOPH_107-t26_1-p1

3. Nucleoside-diphosphate kinase (ATP dIDP), EC 2.7.4.6
   ATP + DIDP; 2'-deoxyinosine-5'-diphosphate(3-) → ADP + DITP(4-)  (cytoplasm)
   Genes: SLOPH_1405-t26_1-p1

4. Adenylate kinase (d form)
   DAMP + DATP → 2 DADP  (cytoplasm)
   Genes: SLOPH_108-t26_1-p1

5. Nucleoside-diphosphatase (IDP), extracellular, EC 3.6.1.64, 3.6.1.6, 3.6.1.5
   H2O + IDP → H+ + IMP + Phosphate  (extracellular)
   Genes: SLOPH_378 or SLOPH_247

6. IDP-apyrase, EC 3.6.1.64, 3.6.1.6, 3.6.1.5
   H2O + IDP → H+ + IMP + Phosphate  (cytoplasm)
   Genes: SLOPH_378 or SLOPH_247

7. Dinucleosidetriphosphatase, EC 3.6.1.29
   P1,P3-Bis(5'-adenosyl) triphosphate + H2O → ADP + AMP + 2 H+  (cytoplasm)
   Genes: SLOPH_436 or SLOPH_437 or SLOPH_438

Genes: SLOPH_1985-t26_1-p1, SLOPH_107-t26_1-p1, SLOPH_1405-t26_1-p1, SLOPH_108-t26_1-p1, SLOPH_378, SLOPH_247, SLOPH_436, SLOPH_437, SLOPH_438

Subsystem: Nucleotides